# Glycolysis / Gluconeogenesis - Xylella fastidiosa subsp. fastidiosa GB514
KEGG pathway xff00010
Organism: Xylella fastidiosa subsp. fastidiosa GB514 (Prokaryotes > Bacteria > other Gammaproteobacteria > Xylella)
Derived from the reference map by orthology, which does not show that the pathway is active here.
Class: Metabolism > Carbohydrate metabolism

[Glycolysis (Embden-Meyerhof pathway), glucose => pyruvate (module M00001, complete in this genome)]
(1) alpha-D-Glucose => alpha-D-Glucose 6-phosphate. ATP + alpha-D-Glucose <=> ADP + alpha-D-Glucose 6-phosphate (R01786, EC 2.7.1.2). Catalysed by glucokinase: glk (XFLM_07100), XFLM_08985.
(2) alpha-D-Glucose 6-phosphate <=> D-Fructose 6-phosphate (R13199, EC 5.3.1.9). Catalysed by glucose-6-phosphate isomerase: pgi (XFLM_06235).
(3) D-Fructose 6-phosphate => D-Fructose 1,6-bisphosphate. ATP + D-Fructose 6-phosphate <=> ADP + D-Fructose 1,6-bisphosphate (R00756, EC 2.7.1.11). Catalysed by ATP-dependent phosphofructokinase / diphosphate-dependent phosphofructokinase: XFLM_06420.
(4) D-Fructose 1,6-bisphosphate <=> Glycerone phosphate + D-Glyceraldehyde 3-phosphate (R01068, EC 4.1.2.13). Catalysed by fructose-bisphosphate aldolase, class I: XFLM_03680.
(5) Glycerone phosphate <=> D-Glyceraldehyde 3-phosphate. D-Glyceraldehyde 3-phosphate <=> Glycerone phosphate (R01015, EC 5.3.1.1). Catalysed by triosephosphate isomerase (TIM): tpiA (XFLM_06580).
(6) D-Glyceraldehyde 3-phosphate <=> 3-Phospho-D-glyceroyl phosphate. D-Glyceraldehyde 3-phosphate + Orthophosphate + NAD+ <=> 3-Phospho-D-glyceroyl phosphate + NADH + H+ (R01061, EC 1.2.1.12). Catalysed by glyceraldehyde 3-phosphate dehydrogenase (phosphorylating): XFLM_02400.
(7) 3-Phospho-D-glyceroyl phosphate <=> 3-Phospho-D-glycerate. ATP + 3-Phospho-D-glycerate <=> ADP + 3-Phospho-D-glyceroyl phosphate (R01512, EC 2.7.2.3). Catalysed by phosphoglycerate kinase: pgk (XFLM_03690).
(8) 3-Phospho-D-glycerate <=> 2-Phospho-D-glycerate. 2-Phospho-D-glycerate <=> 3-Phospho-D-glycerate (R01518, EC 5.4.2.11). Catalysed by 2,3-bisphosphoglycerate-dependent phosphoglycerate mutase: gpmA (XFLM_10215).
(9) 2-Phospho-D-glycerate <=> Phosphoenolpyruvate. 2-Phospho-D-glycerate <=> Phosphoenolpyruvate + H2O (R00658, EC 4.2.1.11). Catalysed by enolase 1/2/3: eno (XFLM_08195).
(10) Phosphoenolpyruvate => Pyruvate. ATP + Pyruvate <=> ADP + Phosphoenolpyruvate (R00200, EC 2.7.1.40). Catalysed by pyruvate kinase: XFLM_03685.

[Further reactions]
Pyruvate + Thiamin diphosphate => 2-(alpha-Hydroxyethyl)thiamine diphosphate. Pyruvate + Thiamin diphosphate <=> 2-(alpha-Hydroxyethyl)thiamine diphosphate + CO2 (R00014, EC 1.2.4.1). Catalysed by pyruvate dehydrogenase E1 component: aceE (XFLM_01725).
2-(alpha-Hydroxyethyl)thiamine diphosphate + Enzyme N6-(lipoyl)lysine <=> [Dihydrolipoyllysine-residue acetyltransferase] S-acetyldihydrolipoyllysine + Thiamin diphosphate (R03270, EC 1.2.4.1). Catalysed by pyruvate dehydrogenase E1 component: aceE.
[Dihydrolipoyllysine-residue acetyltransferase] S-acetyldihydrolipoyllysine <=> Acetyl-CoA + Enzyme N6-(dihydrolipoyl)lysine. Acetyl-CoA + Enzyme N6-(dihydrolipoyl)lysine <=> CoA + [Dihydrolipoyllysine-residue acetyltransferase] S-acetyldihydrolipoyllysine (R02569, EC 2.3.1.12). Catalysed by pyruvate dehydrogenase E2 component (dihydrolipoyllysine-residue acetyltransferase): XFLM_03465.
beta-D-Glucose => beta-D-Glucose 6-phosphate. ATP + beta-D-Glucose <=> ADP + beta-D-Glucose 6-phosphate (R01600, EC 2.7.1.2). Catalysed by glucokinase: glk, XFLM_08985.
alpha-D-Glucose 6-phosphate <=> beta-D-Glucose 6-phosphate (R02739, EC 5.1.3.15, 5.3.1.9). Catalysed by glucose-6-phosphate 1-epimerase: XFLM_00625; glucose-6-phosphate isomerase: pgi.
alpha-D-Glucose 6-phosphate <=> beta-D-Fructose 6-phosphate (R02740, EC 5.3.1.9). Catalysed by glucose-6-phosphate isomerase: pgi.
D-Fructose 6-phosphate <=> D-Fructose 1,6-bisphosphate. Diphosphate + D-Fructose 6-phosphate <=> Orthophosphate + D-Fructose 1,6-bisphosphate (R00764, EC 2.7.1.90). Catalysed by ATP-dependent phosphofructokinase / diphosphate-dependent phosphofructokinase: XFLM_06420.
Pyruvate <=> Phosphoenolpyruvate. ATP + Pyruvate + H2O <=> AMP + Phosphoenolpyruvate + Orthophosphate (R00199, EC 2.7.9.2). Catalysed by pyruvate, water dikinase: XFLM_08075.
Acetate => Acetyl-CoA. ATP + Acetate + CoA <=> AMP + Diphosphate + Acetyl-CoA (R00235, EC 6.2.1.1). Catalysed by acetyl-CoA synthetase: XFLM_00570.
Ethanol <=> Acetaldehyde. Ethanol + NADP+ <=> Acetaldehyde + NADPH + H+ (R00746, EC 1.1.1.2). Catalysed by alcohol dehydrogenase (NADP+): XFLM_01185, XFLM_07520.
D-Glucose 1-phosphate <=> alpha-D-Glucose 6-phosphate (R00959, EC 5.4.2.2). Catalysed by phosphomannomutase / phosphoglucomutase: XFLM_05885, XFLM_06365.

[Modules complete in this genome]
Glycolysis, core module involving three-carbon compounds (M00002)
Glycolysis (Embden-Meyerhof pathway), glucose => pyruvate (M00001)
